One subsystem of AGORA2 Streptococcus pneumoniae PNI0153, a genome-scale metabolic model of Streptococcus pneumoniae PNI0153, version 2.01: 123 reactions and 15 genes.

1. 14-methyl-hexa-decanoyl-ACP[acyl-carrier-protein] transferase, EC 2.3.1.180
   14-methyl-hexa-decanoyl-ACP + CoA <-> acyl carrier protein + fa12coa,Anteiso-C17:0 CoA Anteisoheptadecanoyl-CoA  (cytosol)
   Genes: PNI0153_RS13265

2. 2-methylbutanoyl-CoA[acyl-carrier-protein] transferase, EC 2.3.1.180
   2-methylbutanoyl-CoA(4-) + acyl carrier protein <-> 2-methylbutanoyl-ACP,2-methylbutyryl-ACP + CoA  (cytosol)
   Genes: PNI0153_RS13265

3. 12-methyl-tetra-decanoyl-ACP[acyl-carrier-protein] transferase, EC 2.3.1.180
   12-methyl-tetra-decanoyl-ACP + CoA <-> acyl carrier protein + fa4coa,Anteiso-C15:0 CoA Anteisopentadecanoyl-CoA  (cytosol)
   Genes: PNI0153_RS13265

4. 2-methylpropionyl-CoA[acyl-carrier-protein] transferase, EC 2.3.1.180
   acyl carrier protein + isobutyryl-CoA(4-) <-> 2-methylpropionyl-ACP,isobutyryl-ACP + CoA  (cytosol)
   Genes: PNI0153_RS13265

5. 14-methyl-pentadecanoyl-ACP[acyl-carrier-protein] transferase, EC 2.3.1.180
   14-methyl-pentadecanoyl-ACP + CoA <-> acyl carrier protein + fa6coa,Iso-C16:0 CoA Isohexadecanoyl-CoA  (cytosol)
   Genes: PNI0153_RS13265

6. 15-methyl-hexa-decanoyl-ACP[acyl-carrier-protein] transferase, EC 2.3.1.180
   15-methyl-hexa-decanoyl-ACP + CoA <-> acyl carrier protein + fa11coa, Iso-C17:0 CoA Isoheptadecanoyl-CoA  (cytosol)
   Genes: PNI0153_RS13265

7. 13-methyl-tetra-decanoyl-ACP[acyl-carrier-protein] transferase, EC 2.3.1.180
   13-methyl-tetra-decanoyl-ACP + CoA <-> acyl carrier protein + fa3coa,Iso-C15:0 CoA Isopentadecanoyl-CoA  (cytosol)
   Genes: PNI0153_RS13265

8. 12-methyl-tridecanoyl-ACP[acyl-carrier-protein] transferase, EC 2.3.1.180
   12-methyl-tridecanoyl-ACP + CoA <-> acyl carrier protein + fa1coa,Iso-C14:0 CoA Isotetradecanoyl-CoA  (cytosol)
   Genes: PNI0153_RS13265

9. 3-methylbutanoyl-CoA[acyl-carrier-protein] transferase, EC 2.3.1.180
   acyl carrier protein + Isovaleryl-CoA <-> 3-methylbutanoyl-ACP,isovaleryl-ACP + CoA  (cytosol)
   Genes: PNI0153_RS13265

10. hexadecanoyl-ACP[acyl-carrier-protein] transferase, EC 2.3.1.180
   CoA + Palmitoyl-ACP (n-C16:0ACP) <-> acyl carrier protein + Palmitoyl-CoA (n-C16:0CoA)  (cytosol)
   Genes: PNI0153_RS13265

11. stearyl-ACP[acyl-carrier-protein] transferase, EC 2.3.1.180
   CoA + Octadecanoyl-ACP (n-C18:0ACP) <-> acyl carrier protein + Stearoyl-CoA (n-C18:0CoA)  (cytosol)
   Genes: PNI0153_RS13265

12. tetradecanoyl-ACP[acyl-carrier-protein] transferase, EC 2.3.1.180
   CoA + Myristoyl-ACP (n-C14:0ACP) <-> acyl carrier protein + Tetradecanoyl-CoA (n-C14:0CoA)  (cytosol)
   Genes: PNI0153_RS13265

13. myristoyl-1-acylglycerol-3-phosphate O-acyltransferase, EC 2.3.1.51
   1-tetradecanoyl-sn-glycerol 3-phosphate + Tetradecanoyl-CoA (n-C14:0CoA) -> CoA + 1,2-ditetradecanoyl-sn-glycerol 3-phosphate  (cytosol)
   Genes: PNI0153_RS08345

14. CDP-diacylglycerol synthetase (n-C14:0), EC 2.7.7.41
   CTP + H+ + 1,2-ditetradecanoyl-sn-glycerol 3-phosphate -> CDP-1,2-ditetradecanoylglycerol + Diphosphate  (cytosol)
   Genes: PNI0153_RS12685

15. Phosphatidylglycerol synthase (n-C14:0), EC 2.7.8.5
   CDP-1,2-ditetradecanoylglycerol + Glycerol 3-phosphate -> CMP + H+ + Phosphatidylglycerophosphate (ditetradecanoyl, n-C14:0)  (cytosol)
   Genes: PNI0153_RS07135

16. phosphatidylglycerol phosphate phosphatase (n-C14:0), EC 3.1.3.27
   H2O + Phosphatidylglycerophosphate (ditetradecanoyl, n-C14:0) -> Phosphatidylglycerol (ditetradecanoyl, n-C14:0) + phosphate  (cytosol)
   Genes: PNI0153_RS07790

17. myristoyl-cardiolipin synthase, EC 2.7.8.-
   2 Phosphatidylglycerol (ditetradecanoyl, n-C14:0) <-> cardiolipin (tetratetradecanoyl, n-C14:0) + Glycerol  (cytosol)
   Genes: PNI0153_RS12390

18. palmitoyl-cardiolipin synthase, EC 2.7.8.-
   2 Phosphatidylglycerol (dihexadecanoyl, n-C16:0) <-> cardiolipin (tetrahexadecanoyl, n-C16:0) + Glycerol  (cytosol)
   Genes: PNI0153_RS12390

19. stearoyl-cardiolipin synthase, EC 2.7.8.-
   2 Phosphatidylglycerol (dioctadecanoyl, n-C18:0) <-> cardiolipin (tetraoctadecanoyl, n-C18:0) + Glycerol  (cytosol)
   Genes: PNI0153_RS12390

20. anteisopentadecanoyl-cardiolipin synthase, EC 2.7.8.-
   2 Phosphatidylglycerol (12-methyl-tetradecanoyl, anteiso-C15) <-> cardiolipin (12-methyl-tetradecanoyl, anteiso-C15) + Glycerol  (cytosol)
   Genes: PNI0153_RS12390

21. anteisoheptadecanoyl-cardiolipin synthase, EC 2.7.8.-
   2 Phosphatidylglycerol (14-methyl-hexadecanoyl, anteiso-C17) <-> cardiolipin (14-methyl-hexadecanoyl, anteiso-C17) + Glycerol  (cytosol)
   Genes: PNI0153_RS12390

22. isotetradecanoyl-cardiolipin synthase, EC 2.7.8.-
   2 Phosphatidylglycerol (12-methyltridecanoyl, iso-C14) <-> cardiolipin (12-methyl-tridecanoyl, iso-C14) + Glycerol  (cytosol)
   Genes: PNI0153_RS12390

23. isopentadecanoyl-cardiolipin synthase, EC 2.7.8.-
   2 Phosphatidylglycerol (13-methyltetradecanoyl, iso-C15) <-> cardiolipin (13-methyl-tetradecanoyl, iso-C15) + Glycerol  (cytosol)
   Genes: PNI0153_RS12390

24. isohexadecanoyl-cardiolipin synthase, EC 2.7.8.-
   2 Phosphatidylglycerol (14-methylpentadecanoyl, iso-C16) <-> cardiolipin (14-methyl-pentadecanoyl, iso-C16) + Glycerol  (cytosol)
   Genes: PNI0153_RS12390

25. isoheptadecanoyl-cardiolipin synthase, EC 2.7.8.-
   2 Phosphatidylglycerol (15-methyl-hexadecanoyl, iso-C17) <-> cardiolipin (15-methyl-hexadecanoyl, iso-C17) + Glycerol  (cytosol)
   Genes: PNI0153_RS12390

26. Glycerol dehydrogenase, EC 1.1.1.6
   Glycerol + NAD+ -> glycerone + H+ + NADH  (cytosol)
   Genes: PNI0153_RS12650

27. Glycerol Kinase, EC 2.7.1.30
   ATP + Glycerol -> ADP + Glycerol 3-phosphate + H+  (cytosol)
   Genes: PNI0153_RS06955

28. glycerol-3-phosphate acyltransferase (C12:0), EC 2.3.1.15
   Dodecanoyl-ACP (n-C12:0ACP) + Glycerol 3-phosphate -> 1-acyl-sn-glycerol 3-phosphate(2-) + acyl carrier protein  (cytosol)
   Genes: PNI0153_RS11685 and PNI0153_RS03870

29. 1-tetradecanoyl-sn-glycerol 3-phosphate O-acyltransferase (n-C12:0), EC 2.3.1.51
   1-acyl-sn-glycerol 3-phosphate(2-) + Dodecanoyl-ACP (n-C12:0ACP) -> acyl carrier protein + 1,2-didodecanoyl-sn-glycerol 3-phosphate  (cytosol)
   Genes: PNI0153_RS08345

30. CDP-diacylglycerol synthetase (n-C12:0), EC 2.7.7.41
   CTP + H+ + 1,2-didodecanoyl-sn-glycerol 3-phosphate -> CDP-1,2-didodecanoylglycerol + Diphosphate  (cytosol)
   Genes: PNI0153_RS12685

31. Phosphatidylglycerol synthase (n-C12:0), EC 2.7.8.5
   CDP-1,2-didodecanoylglycerol + Glycerol 3-phosphate -> CMP + H+ + Phosphatidylglycerophosphate (didodecanoyl, n-C12:0)  (cytosol)
   Genes: PNI0153_RS07135

32. phosphatidylglycerol phosphate phosphatase (n-C14:0), EC 3.1.3.27
   H2O + Phosphatidylglycerophosphate (didodecanoyl, n-C12:0) -> Phosphatidylglycerol (didodecanoyl, n-C12:0) + phosphate  (cytosol)
   Genes: PNI0153_RS07790

33. glycerol-3-phosphate acyltransferase (C14:0), EC 2.3.1.15
   Glycerol 3-phosphate + Myristoyl-ACP (n-C14:0ACP) -> 1-tetradecanoyl-sn-glycerol 3-phosphate + acyl carrier protein  (cytosol)
   Genes: PNI0153_RS11685 and PNI0153_RS03870

34. 1-tetradecanoyl-sn-glycerol 3-phosphate O-acyltransferase (n-C14:0), EC 2.3.1.51
   1-tetradecanoyl-sn-glycerol 3-phosphate + Myristoyl-ACP (n-C14:0ACP) -> acyl carrier protein + 1,2-ditetradecanoyl-sn-glycerol 3-phosphate  (cytosol)
   Genes: PNI0153_RS08345

35. glycerol-3-phosphate acyltransferase (C14:1), EC 2.3.1.15
   Glycerol 3-phosphate + cis-tetradec-7-enoyl-[acyl-carrier protein] (n-C14:1) -> 1-tetradec-7-enoyl-sn-glycerol 3-phosphate + acyl carrier protein  (cytosol)
   Genes: PNI0153_RS03870 and PNI0153_RS11685

36. 1-tetradec-7-enoyl-sn-glycerol 3-phosphate O-acyltransferase (n-C14:1), EC 2.3.1.51
   1-tetradec-7-enoyl-sn-glycerol 3-phosphate + cis-tetradec-7-enoyl-[acyl-carrier protein] (n-C14:1) -> acyl carrier protein + 1,2-ditetradec-7-enoyl-sn-glycerol 3-phosphate  (cytosol)
   Genes: PNI0153_RS08345

37. CDP-diacylglycerol synthetase (n-C14:1), EC 2.7.7.41
   CTP + H+ + 1,2-ditetradec-7-enoyl-sn-glycerol 3-phosphate -> CDP-1,2-ditetradec-7-enoylglycerol + Diphosphate  (cytosol)
   Genes: PNI0153_RS12685

38. Phosphatidylglycerol synthase (n-C14:1), EC 2.7.8.5
   CDP-1,2-ditetradec-7-enoylglycerol + Glycerol 3-phosphate -> CMP + H+ + Phosphatidylglycerophosphate (ditetradec-7-enoyl, n-C14:1)  (cytosol)
   Genes: PNI0153_RS07135

39. phosphatidylglycerol phosphate phosphatase (n-C14:1), EC 3.1.3.27
   H2O + Phosphatidylglycerophosphate (ditetradec-7-enoyl, n-C14:1) -> Phosphatidylglycerol (ditetradec-7-enoyl, n-C14:1) + phosphate  (cytosol)
   Genes: PNI0153_RS07790

40. glycerol-3-phosphate acyltransferase (C16:0), EC 2.3.1.15
   Glycerol 3-phosphate + Palmitoyl-ACP (n-C16:0ACP) -> 1-hexadecanoyl-sn-glycerol 3-phosphate + acyl carrier protein  (cytosol)
   Genes: PNI0153_RS03870 and PNI0153_RS11685

41. palmitoyl-1-acylglycerol-3-phosphate O-acyltransferase, EC 2.3.1.51
   1-hexadecanoyl-sn-glycerol 3-phosphate + Palmitoyl-CoA (n-C16:0CoA) -> CoA + 1,2-dihexadecanoyl-sn-glycerol 3-phosphate  (cytosol)
   Genes: PNI0153_RS08345

42. CDP-diacylglycerol synthetase (n-C16:0), EC 2.7.7.41
   CTP + H+ + 1,2-dihexadecanoyl-sn-glycerol 3-phosphate -> CDP-1,2-dihexadecanoylglycerol + Diphosphate  (cytosol)
   Genes: PNI0153_RS12685

43. Phosphatidylglycerol synthase (n-C16:0), EC 2.7.8.5
   CDP-1,2-dihexadecanoylglycerol + Glycerol 3-phosphate -> CMP + H+ + Phosphatidylglycerophosphate (dihexadecanoyl, n-C16:0)  (cytosol)
   Genes: PNI0153_RS07135

44. phosphatidylglycerol phosphate phosphatase (n-C16:0), EC 3.1.3.27
   H2O + Phosphatidylglycerophosphate (dihexadecanoyl, n-C16:0) -> Phosphatidylglycerol (dihexadecanoyl, n-C16:0) + phosphate  (cytosol)
   Genes: PNI0153_RS07790

45. 1-hexadecanoyl-sn-glycerol 3-phosphate O-acyltransferase (n-C16:0), EC 2.3.1.51
   1-hexadecanoyl-sn-glycerol 3-phosphate + Palmitoyl-ACP (n-C16:0ACP) -> acyl carrier protein + 1,2-dihexadecanoyl-sn-glycerol 3-phosphate  (cytosol)
   Genes: PNI0153_RS08345

46. glycerol-3-phosphate acyltransferase (C16:1), EC 2.3.1.15
   Glycerol 3-phosphate + cis-hexadec-9-enoyl-[acyl-carrier protein] (n-C16:1) -> 1-hexadec-9-enoyl-sn-glycerol 3-phosphate + acyl carrier protein  (cytosol)
   Genes: PNI0153_RS11685 and PNI0153_RS03870

47. 1-hexadec-7-enoyl-sn-glycerol 3-phosphate O-acyltransferase (n-C16:1), EC 2.3.1.51
   1-hexadec-9-enoyl-sn-glycerol 3-phosphate + cis-hexadec-9-enoyl-[acyl-carrier protein] (n-C16:1) -> acyl carrier protein + 1,2-dihexadec-9-enoyl-sn-glycerol 3-phosphate  (cytosol)
   Genes: PNI0153_RS08345

48. CDP-diacylglycerol synthetase (n-C16:1), EC 2.7.7.41
   CTP + H+ + 1,2-dihexadec-9-enoyl-sn-glycerol 3-phosphate -> CDP-1,2-dihexadec-9-enoylglycerol + Diphosphate  (cytosol)
   Genes: PNI0153_RS12685

49. Phosphatidylglycerol synthase (n-C16:1), EC 2.7.8.5
   CDP-1,2-dihexadec-9-enoylglycerol + Glycerol 3-phosphate -> CMP + H+ + Phosphatidylglycerophosphate (dihexadec-9-enoyl, n-C16:1)  (cytosol)
   Genes: PNI0153_RS07135

50. phosphatidylglycerol phosphate phosphatase (n-C16:1), EC 3.1.3.27
   H2O + Phosphatidylglycerophosphate (dihexadec-9-enoyl, n-C16:1) -> Phosphatidylglycerol (dihexadec-9-enoyl, n-C16:1) + phosphate  (cytosol)
   Genes: PNI0153_RS07790

51. glycerol-3-phosphate acyltransferase (C18:0), EC 2.3.1.15
   Glycerol 3-phosphate + Octadecanoyl-ACP (n-C18:0ACP) -> 1-octadecanoyl-sn-glycerol 3-phosphate + acyl carrier protein  (cytosol)
   Genes: PNI0153_RS03870 and PNI0153_RS11685

52. stearoyl-1-acylglycerol-3-phosphate O-acyltransferase, EC 2.3.1.51
   1-octadecanoyl-sn-glycerol 3-phosphate + Stearoyl-CoA (n-C18:0CoA) -> CoA + 1,2-dioctadecanoyl-sn-glycerol 3-phosphate  (cytosol)
   Genes: PNI0153_RS08345

53. CDP-diacylglycerol synthetase (n-C18:0), EC 2.7.7.41
   CTP + H+ + 1,2-dioctadecanoyl-sn-glycerol 3-phosphate -> CDP-1,2-dioctadecanoylglycerol + Diphosphate  (cytosol)
   Genes: PNI0153_RS12685

54. Phosphatidylglycerol synthase (n-C18:0), EC 2.7.8.5
   CDP-1,2-dioctadecanoylglycerol + Glycerol 3-phosphate -> CMP + H+ + Phosphatidylglycerophosphate (dioctadecanoyl, n-C18:0)  (cytosol)
   Genes: PNI0153_RS07135

55. phosphatidylglycerol phosphate phosphatase (n-C18:0), EC 3.1.3.27
   H2O + Phosphatidylglycerophosphate (dioctadecanoyl, n-C18:0) -> Phosphatidylglycerol (dioctadecanoyl, n-C18:0) + phosphate  (cytosol)
   Genes: PNI0153_RS07790

56. Phosphatidylserine syntase (n-C18:0), EC 2.7.8.8
   CDP-1,2-dioctadecanoylglycerol + L-serine -> CMP + H+ + phosphatidylserine (dioctadecanoyl, n-C18:0)  (cytosol)

57. Phosphatidylserine decarboxylase (n-C18:0), EC 4.1.1.65
   H+ + phosphatidylserine (dioctadecanoyl, n-C18:0) -> CO2 + phosphatidylethanolamine (dioctadecanoyl, n-C18:0)  (cytosol)

58. Phosphatidate phosphatase (n-C18:0), EC 3.1.3.4
   H2O + 1,2-dioctadecanoyl-sn-glycerol 3-phosphate -> 1,2-Diacyl-sn-glycerol (dioctadecanoyl, n-C18:0) + phosphate  (cytosol)

59. diacylglycerol kinase (n-C18:0), EC 2.7.1.107
   1,2-Diacyl-sn-glycerol (dioctadecanoyl, n-C18:0) + ATP -> ADP + H+ + 1,2-dioctadecanoyl-sn-glycerol 3-phosphate  (cytosol)
   Genes: PNI0153_RS03275

60. 1-octadecanoyl-sn-glycerol 3-phosphate O-acyltransferase (n-C18:0), EC 2.3.1.51
   1-octadecanoyl-sn-glycerol 3-phosphate + Octadecanoyl-ACP (n-C18:0ACP) -> acyl carrier protein + 1,2-dioctadecanoyl-sn-glycerol 3-phosphate  (cytosol)
   Genes: PNI0153_RS08345

61. glycerol-3-phosphate acyltransferase (C18:1), EC 2.3.1.15
   Glycerol 3-phosphate + cis-octadec-11-enoyl-[acyl-carrier protein] (n-C18:1) -> 1-octadec-11-enoyl-sn-glycerol 3-phosphate + acyl carrier protein  (cytosol)
   Genes: PNI0153_RS11685 and PNI0153_RS03870

62. 1-octadec-7-enoyl-sn-glycerol 3-phosphate O-acyltransferase (n-C18:1), EC 2.3.1.51
   1-octadec-11-enoyl-sn-glycerol 3-phosphate + cis-octadec-11-enoyl-[acyl-carrier protein] (n-C18:1) -> acyl carrier protein + 1,2-dioctadec-11-enoyl-sn-glycerol 3-phosphate  (cytosol)
   Genes: PNI0153_RS08345

63. CDP-diacylglycerol synthetase (n-C18:1), EC 2.7.7.41
   CTP + H+ + 1,2-dioctadec-11-enoyl-sn-glycerol 3-phosphate -> CDP-1,2-dioctadec-11-enoylglycerol + Diphosphate  (cytosol)
   Genes: PNI0153_RS12685

64. Phosphatidylglycerol synthase (n-C18:1), EC 2.7.8.5
   CDP-1,2-dioctadec-11-enoylglycerol + Glycerol 3-phosphate -> CMP + H+ + Phosphatidylglycerophosphate (dioctadec-11-enoyl, n-C18:1)  (cytosol)
   Genes: PNI0153_RS07135

65. phosphatidylglycerol phosphate phosphatase (n-C18:1), EC 3.1.3.27
   H2O + Phosphatidylglycerophosphate (dioctadec-11-enoyl, n-C18:1) -> Phosphatidylglycerol (dioctadec-11-enoyl, n-C18:1) + phosphate  (cytosol)
   Genes: PNI0153_RS07790

66. anteisopentadecanoyl-glycerol-3-phosphate O-acyltransferase, EC 2.3.1.15
   fa4coa,Anteiso-C15:0 CoA Anteisopentadecanoyl-CoA + Glycerol 3-phosphate + H+ -> 1-anteisopentadecanoyl-sn-glycerol 3-phosphate (12-methyl-tetradecanoyl, anteiso-C15) + CoA  (cytosol)
   Genes: PNI0153_RS11685 and PNI0153_RS03870

67. anteisopentadecanoyl-1-acylglycerol-3-phosphate O-acyltransferase, EC 2.3.1.51
   1-anteisopentadecanoyl-sn-glycerol 3-phosphate (12-methyl-tetradecanoyl, anteiso-C15) + fa4coa,Anteiso-C15:0 CoA Anteisopentadecanoyl-CoA -> CoA + H+ + 1,2-dianteisopentadecanoyl-sn-glycerol 3-phosphate (12-methyl-tetradecanoyl, anteiso-C15)  (cytosol)
   Genes: PNI0153_RS08345

68. anteisopentadecanoyl-phosphatidate cytidylyltransferase, EC 2.7.7.41
   CTP + H+ + 1,2-dianteisopentadecanoyl-sn-glycerol 3-phosphate (12-methyl-tetradecanoyl, anteiso-C15) -> CDP-1,2-dianteisopentadecanoylglycerol (12-methyl-tetradecanoyl, anteiso-C15) + Diphosphate  (cytosol)
   Genes: PNI0153_RS12685

69. anteisopentadecanoyl-CDPdiacylglycerolsn-glycerol-3-phosphate 3-phosphatidyltransferase, EC 2.7.8.5
   CDP-1,2-dianteisopentadecanoylglycerol (12-methyl-tetradecanoyl, anteiso-C15) + Glycerol 3-phosphate -> CMP + H+ + Phosphatidylglycerophosphate (12-methyl-tetradecanoyl, anteiso-C15)  (cytosol)
   Genes: PNI0153_RS07135

70. anteisopentadecanoyl-Phosphatidylglycerophosphate phosphohydrolase, EC 3.1.3.27
   H2O + Phosphatidylglycerophosphate (12-methyl-tetradecanoyl, anteiso-C15) -> Phosphatidylglycerol (12-methyl-tetradecanoyl, anteiso-C15) + phosphate  (cytosol)
   Genes: PNI0153_RS07790

71. anteisoheptadecanoyl-glycerol-3-phosphate O-acyltransferase, EC 2.3.1.15
   fa12coa,Anteiso-C17:0 CoA Anteisoheptadecanoyl-CoA + Glycerol 3-phosphate -> 1-anteisoheptadecanoyl-sn-glycerol 3-phosphate (14-methyl-hexadecanoyl, anteiso-C17) + CoA  (cytosol)
   Genes: PNI0153_RS03870 and PNI0153_RS11685

72. anteisoheptadecanoyl-1-acylglycerol-3-phosphate O-acyltransferase, EC 2.3.1.51
   1-anteisoheptadecanoyl-sn-glycerol 3-phosphate (14-methyl-hexadecanoyl, anteiso-C17) + fa12coa,Anteiso-C17:0 CoA Anteisoheptadecanoyl-CoA -> CoA + 1,2-dianteisoheptadecanoyl-sn-glycerol 3-phosphate (14-methyl-hexadecanoyl, anteiso-C17)  (cytosol)
   Genes: PNI0153_RS08345

73. anteisoheptadecanoyl-phosphatidate cytidylyltransferase, EC 2.7.7.41
   CTP + H+ + 1,2-dianteisoheptadecanoyl-sn-glycerol 3-phosphate (14-methyl-hexadecanoyl, anteiso-C17) -> CDP-1,2-dianteisoheptadecanoylglycerol (14-methyl-hexadecanoyl, anteiso-C17) + Diphosphate  (cytosol)
   Genes: PNI0153_RS12685

74. anteisoheptadecanoyl-CDPdiacylglycerolsn-glycerol-3-phosphate 3-phosphatidyltransferase, EC 2.7.8.5
   CDP-1,2-dianteisoheptadecanoylglycerol (14-methyl-hexadecanoyl, anteiso-C17) + Glycerol 3-phosphate -> CMP + H+ + Phosphatidylglycerophosphate (14-methyl-hexadecanoyl, anteiso-C17)  (cytosol)
   Genes: PNI0153_RS07135

75. anteisoheptadecanoyl-Phosphatidylglycerophosphate phosphohydrolase, EC 3.1.3.27
   H2O + Phosphatidylglycerophosphate (14-methyl-hexadecanoyl, anteiso-C17) -> Phosphatidylglycerol (14-methyl-hexadecanoyl, anteiso-C17) + phosphate  (cytosol)
   Genes: PNI0153_RS07790

76. anteisoheptadecanoyl-CDPdiacylglycerol-serine O-phosphatidyltransferase, EC 2.7.8.8
   CDP-1,2-dianteisoheptadecanoylglycerol (14-methyl-hexadecanoyl, anteiso-C17) + L-serine -> CMP + H+ + Phosphatidylserine (14-methyl-hexadecanoyl, anteiso-C17)  (cytosol)

77. anteisoheptadecanoyl-phosphatidylserine decarboxylase, EC 4.1.1.65
   H+ + Phosphatidylserine (14-methyl-hexadecanoyl, anteiso-C17) -> CO2 + Phosphatidylethanolamine (14-methyl-hexadecanoyl, anteiso-C17)  (cytosol)

78. anteisoheptadecanoyl-phosphatidic acid phosphatase, EC 3.1.3.4
   H2O + 1,2-dianteisoheptadecanoyl-sn-glycerol 3-phosphate (14-methyl-hexadecanoyl, anteiso-C17) -> 1,2-Dianteisoheptadecanoyl-sn-glycerol + phosphate  (cytosol)

79. anteisoheptadecanoyl-UDP-glucosyltransferase (monoglucosyl)
   1,2-Dianteisoheptadecanoyl-sn-glycerol + UDPglucose <-> H+ + Monoglucosyl-1,2 dianteisoheptadecanoylglycerol + UDP  (cytosol)

80. anteisoheptadecanoyl-UDP-glucosyltransferase (diglucosyl)
   Monoglucosyl-1,2 dianteisoheptadecanoylglycerol + UDPglucose <-> Diglucosyl-1,2 dianteisoheptadecanoylglycerol + H+ + UDP  (cytosol)

81. anteisoheptadecanoyl-Diacylglycerol kinase, EC 2.7.1.107
   1,2-Dianteisoheptadecanoyl-sn-glycerol + ATP -> ADP + H+ + 1,2-dianteisoheptadecanoyl-sn-glycerol 3-phosphate (14-methyl-hexadecanoyl, anteiso-C17)  (cytosol)
   Genes: PNI0153_RS03275

82. isotetradecanoyl-glycerol-3-phosphate O-acyltransferase, EC 2.3.1.15
   Glycerol 3-phosphate + H+ + fa1coa,Iso-C14:0 CoA Isotetradecanoyl-CoA -> 1-isotetradecanoyl-sn-glycerol 3-phosphate (12-methyl-tridecanoyl, iso-C14) + CoA  (cytosol)
   Genes: PNI0153_RS11685 and PNI0153_RS03870

83. isotetradecanoyl-1-acylglycerol-3-phosphate O-acyltransferase, EC 2.3.1.51
   1-isotetradecanoyl-sn-glycerol 3-phosphate (12-methyl-tridecanoyl, iso-C14) + fa1coa,Iso-C14:0 CoA Isotetradecanoyl-CoA -> CoA + H+ + 1,2-diisotetradecanoyl-sn-glycerol 3-phosphate (12-methyl-tridecanoyl, iso-C14)  (cytosol)
   Genes: PNI0153_RS08345

84. isotetradecanoyl-phosphatidate cytidylyltransferase, EC 2.7.7.41
   CTP + H+ + 1,2-diisotetradecanoyl-sn-glycerol 3-phosphate (12-methyl-tridecanoyl, iso-C14) -> CDP-1,2-diisotetradecanoylglycerol (12-methyl-tridecanoyl, iso-C14) + Diphosphate  (cytosol)
   Genes: PNI0153_RS12685

85. isotetradecanoyl-CDPdiacylglycerolsn-glycerol-3-phosphate 3-phosphatidyltransferase, EC 2.7.8.5
   CDP-1,2-diisotetradecanoylglycerol (12-methyl-tridecanoyl, iso-C14) + Glycerol 3-phosphate -> CMP + H+ + Phosphatidylglycerophosphate (12-methyltridecanoyl, iso-C14)  (cytosol)
   Genes: PNI0153_RS07135

86. isotetradecanoyl-Phosphatidylglycerophosphate phosphohydrolase, EC 3.1.3.27
   H2O + Phosphatidylglycerophosphate (12-methyltridecanoyl, iso-C14) -> Phosphatidylglycerol (12-methyltridecanoyl, iso-C14) + phosphate  (cytosol)
   Genes: PNI0153_RS07790

87. isopentadecanoyl-glycerol-3-phosphate O-acyltransferase, EC 2.3.1.15
   Glycerol 3-phosphate + H+ + fa3coa,Iso-C15:0 CoA Isopentadecanoyl-CoA -> 1-isopentadecanoyl-sn-glycerol 3-phosphate (13-methyl-tetradecanoyl, iso-C15) + CoA  (cytosol)
   Genes: PNI0153_RS11685 and PNI0153_RS03870

88. isopentadecanoyl-1-acylglycerol-3-phosphate O-acyltransferase, EC 2.3.1.51
   1-isopentadecanoyl-sn-glycerol 3-phosphate (13-methyl-tetradecanoyl, iso-C15) + fa3coa,Iso-C15:0 CoA Isopentadecanoyl-CoA -> CoA + H+ + 1,2-diisopentadecanoyl-sn-glycerol 3-phosphate (13-methyl-tetradecanoyl, iso-C15)  (cytosol)
   Genes: PNI0153_RS08345

89. isopentadecanoyl-phosphatidate cytidylyltransferase, EC 2.7.7.41
   CTP + H+ + 1,2-diisopentadecanoyl-sn-glycerol 3-phosphate (13-methyl-tetradecanoyl, iso-C15) -> CDP-1,2-diisopentadecanoylglycerol (13-methyl-tetradecanoyl, iso-C15) + Diphosphate  (cytosol)
   Genes: PNI0153_RS12685

90. isopentadecanoyl-CDPdiacylglycerolsn-glycerol-3-phosphate 3-phosphatidyltransferase, EC 2.7.8.5
   CDP-1,2-diisopentadecanoylglycerol (13-methyl-tetradecanoyl, iso-C15) + Glycerol 3-phosphate -> CMP + H+ + Phosphatidylglycerophosphate (13-methyltetradecanoyl, iso-C15)  (cytosol)
   Genes: PNI0153_RS07135

91. isopentadecanoyl-Phosphatidylglycerophosphate phosphohydrolase, EC 3.1.3.27
   H2O + Phosphatidylglycerophosphate (13-methyltetradecanoyl, iso-C15) -> Phosphatidylglycerol (13-methyltetradecanoyl, iso-C15) + phosphate  (cytosol)
   Genes: PNI0153_RS07790

92. isohexadecanoyl-glycerol-3-phosphate O-acyltransferase, EC 2.3.1.15
   Glycerol 3-phosphate + H+ + fa6coa,Iso-C16:0 CoA Isohexadecanoyl-CoA -> 1-isohexadecanoyl-sn-glycerol 3-phosphate (14-methyl-pentadecanoyl, iso-C16) + CoA  (cytosol)
   Genes: PNI0153_RS11685 and PNI0153_RS03870

93. isohexadecanoyl-1-acylglycerol-3-phosphate O-acyltransferase, EC 2.3.1.51
   1-isohexadecanoyl-sn-glycerol 3-phosphate (14-methyl-pentadecanoyl, iso-C16) + fa6coa,Iso-C16:0 CoA Isohexadecanoyl-CoA -> CoA + H+ + 1,2-diisohexadecanoyl-sn-glycerol 3-phosphate (14-methyl-pentadecanoyl, iso-C16)  (cytosol)
   Genes: PNI0153_RS08345

94. isohexadecanoyl-phosphatidate cytidylyltransferase, EC 2.7.7.41
   CTP + H+ + 1,2-diisohexadecanoyl-sn-glycerol 3-phosphate (14-methyl-pentadecanoyl, iso-C16) -> CDP-1,2-diisohexadecanoylglycerol (14-methyl-pentadecanoyl, iso-C16) + Diphosphate  (cytosol)
   Genes: PNI0153_RS12685

95. isohexadecanoyl-CDPdiacylglycerolsn-glycerol-3-phosphate 3-phosphatidyltransferase, EC 2.7.8.5
   CDP-1,2-diisohexadecanoylglycerol (14-methyl-pentadecanoyl, iso-C16) + Glycerol 3-phosphate -> CMP + H+ + Phosphatidylglycerophosphate (14-methylpentadecanoyl, iso-C16)  (cytosol)
   Genes: PNI0153_RS07135

96. isohexadecanoyl-Phosphatidylglycerophosphate phosphohydrolase, EC 3.1.3.27
   H2O + Phosphatidylglycerophosphate (14-methylpentadecanoyl, iso-C16) -> Phosphatidylglycerol (14-methylpentadecanoyl, iso-C16) + phosphate  (cytosol)
   Genes: PNI0153_RS07790

97. isoheptadecanoyl-glycerol-3-phosphate O-acyltransferase, EC 2.3.1.15
   Glycerol 3-phosphate + fa11coa, Iso-C17:0 CoA Isoheptadecanoyl-CoA -> 1-isoheptadecanoyl-sn-glycerol 3-phosphate (15-methyl-hexadecanoyl, iso-C17) + CoA  (cytosol)
   Genes: PNI0153_RS11685 and PNI0153_RS03870

98. isoheptadecanoyl-1-acylglycerol-3-phosphate O-acyltransferase, EC 2.3.1.51
   1-isoheptadecanoyl-sn-glycerol 3-phosphate (15-methyl-hexadecanoyl, iso-C17) + fa11coa, Iso-C17:0 CoA Isoheptadecanoyl-CoA -> CoA + 1,2-diisoheptadecanoyl-sn-glycerol 3-phosphate (15-methyl-hexadecanoyl, iso-C17)  (cytosol)
   Genes: PNI0153_RS08345

99. isoheptadecanoyl-phosphatidate cytidylyltransferase, EC 2.7.7.41
   CTP + H+ + 1,2-diisoheptadecanoyl-sn-glycerol 3-phosphate (15-methyl-hexadecanoyl, iso-C17) -> CDP-1,2-diisoheptadecanoylglycerol (15-methyl-hexadecanoyl, iso-C17) + Diphosphate  (cytosol)
   Genes: PNI0153_RS12685

100. isoheptadecanoyl-CDPdiacylglycerolsn-glycerol-3-phosphate 3-phosphatidyltransferase, EC 2.7.8.5
   CDP-1,2-diisoheptadecanoylglycerol (15-methyl-hexadecanoyl, iso-C17) + Glycerol 3-phosphate -> CMP + H+ + Phosphatidylglycerophosphate (15-methyl-hexadecanoyl, iso-C17)  (cytosol)
   Genes: PNI0153_RS07135

101. isoheptadecanoyl-Phosphatidylglycerophosphate phosphohydrolase, EC 3.1.3.27
   H2O + Phosphatidylglycerophosphate (15-methyl-hexadecanoyl, iso-C17) -> Phosphatidylglycerol (15-methyl-hexadecanoyl, iso-C17) + phosphate  (cytosol)
   Genes: PNI0153_RS07790

102. isoheptadecanoyl-CDPdiacylglycerol-serine O-phosphatidyltransferase, EC 2.7.8.8
   CDP-1,2-diisoheptadecanoylglycerol (15-methyl-hexadecanoyl, iso-C17) + L-serine -> CMP + H+ + Phosphatidylserine (15-methyl-hexadecanoyl, iso-C17)  (cytosol)

103. isoheptadecanoyl-phosphatidylserine decarboxylase, EC 4.1.1.65
   H+ + Phosphatidylserine (15-methyl-hexadecanoyl, iso-C17) -> CO2 + Phosphatidylethanolamine (15-methyl-hexadecanoyl, iso-C17)  (cytosol)

104. isoheptadecanoyl-phosphatidic acid phosphatase, EC 3.1.3.4
   H2O + 1,2-diisoheptadecanoyl-sn-glycerol 3-phosphate (15-methyl-hexadecanoyl, iso-C17) -> 1,2-Diisoheptadecanoyl-sn-glycerol + phosphate  (cytosol)

105. isoheptadecanoyl-Diacylglycerol kinase, EC 2.7.1.107
   1,2-Diisoheptadecanoyl-sn-glycerol + ATP -> ADP + H+ + 1,2-diisoheptadecanoyl-sn-glycerol 3-phosphate (15-methyl-hexadecanoyl, iso-C17)  (cytosol)
   Genes: PNI0153_RS03275

106. glycerol-3-phosphate cytidylyltransferase, EC 2.7.7.39
   CTP + Glycerol 3-phosphate + H+ -> CDPglycerol + Diphosphate  (cytosol)

107. Glycerol-3-Phosphate Dehydrogenase (NAD), EC 1.1.1.94
   Glycerol 3-phosphate + NAD+ <-> Dihydroxyacetone phosphate + H+ + NADH  (cytosol)
   Genes: PNI0153_RS06505

108. glycerol-3-phosphate dehydrogenase (NADP), EC 1.1.1.94
   Glycerol 3-phosphate + NADP+ -> Dihydroxyacetone phosphate + H+ + NADPH  (cytosol)
   Genes: PNI0153_RS06505

109. glycerol 3 phosphate oxidase, EC 1.1.3.21
   Glycerol 3-phosphate + O2 -> Dihydroxyacetone phosphate + Hydrogen peroxide  (cytosol)
   Genes: PNI0153_RS06950

110. apolipoprotein N acyl transferase, EC 2.3.1.-
   Acetyl-CoA + H2O + 2,3,4,5-Tetrahydrodipicolinate <-> N Acetyl L 2 amino 6 oxopimelate + CoA  (cytosol)
   Genes: 1159094.3.1745.peg

111. diacylglycerol kinase (n-C12:0), EC 2.7.1.107
   1,2-Diacyl-sn-glycerol (didodecanoyl, n-C12:0) + ATP -> ADP + H+ + 1,2-didodecanoyl-sn-glycerol 3-phosphate  (cytosol)
   Genes: PNI0153_RS03275

112. diacylglycerol kinase (n-C14:0), EC 2.7.1.107
   1,2-Diacyl-sn-glycerol (ditetradecanoyl, n-C14:0) + ATP -> ADP + H+ + 1,2-ditetradecanoyl-sn-glycerol 3-phosphate  (cytosol)
   Genes: PNI0153_RS03275

113. diacylglycerol kinase (n-C14:1), EC 2.7.1.107
   1,2-Diacyl-sn-glycerol (ditetradec-7-enoyl, n-C14:1) + ATP -> ADP + H+ + 1,2-ditetradec-7-enoyl-sn-glycerol 3-phosphate  (cytosol)
   Genes: PNI0153_RS03275

114. diacylglycerol kinase (n-C16:0), EC 2.7.1.107
   1,2-Diacyl-sn-glycerol (dihexadecanoyl, n-C16:0) + ATP -> ADP + H+ + 1,2-dihexadecanoyl-sn-glycerol 3-phosphate  (cytosol)
   Genes: PNI0153_RS03275

115. diacylglycerol kinase (n-C16:1), EC 2.7.1.107
   1,2-Diacyl-sn-glycerol (dihexadec-9-enoyl, n-C16:1) + ATP -> ADP + H+ + 1,2-dihexadec-9-enoyl-sn-glycerol 3-phosphate  (cytosol)
   Genes: PNI0153_RS03275

116. diacylglycerol kinase (n-C18:1), EC 2.7.1.107
   1,2-Diacyl-sn-glycerol (dioctadec-11-enoyl, n-C18:1) + ATP -> ADP + H+ + 1,2-dioctadec-11-enoyl-sn-glycerol 3-phosphate  (cytosol)
   Genes: PNI0153_RS03275

117. Glycerophosphodiester Phosphodiesterase (Glycerophosphocholine), EC 3.1.4.2, 3.1.4.46
   sn-Glycero-3-phosphocholine + H2O -> Choline + Glycerol 3-phosphate + H+  (cytosol)
   Genes: PNI0153_RS03140

118. Glycerophosphodiester phosphodiesterase (Glycerophosphoethanolamine), EC 3.1.4.46
   sn-Glycero-3-phosphoethanolamine + H2O -> Ethanolamine + Glycerol 3-phosphate + H+  (cytosol)
   Genes: PNI0153_RS03140

119. Glycerophosphodiester phosphodiesterase (Glycerophosphoglycerol), EC 3.1.4.46
   Glycerophosphoglycerol + H2O -> Glycerol 3-phosphate + Glycerol + H+  (cytosol)
   Genes: PNI0153_RS03140

120. anteisopentadecanoyl-Diacylglycerol kinase, EC 2.7.1.107
   1,2-Dianteisopentadecanoyl-sn-glycerol + ATP -> ADP + H+ + 1,2-dianteisopentadecanoyl-sn-glycerol 3-phosphate (12-methyl-tetradecanoyl, anteiso-C15)  (cytosol)
   Genes: PNI0153_RS03275

121. isohexadecanoyl-Diacylglycerol kinase, EC 2.7.1.107
   1,2-Diisohexadecanoyl-sn-glycerol + ATP -> ADP + H+ + 1,2-diisohexadecanoyl-sn-glycerol 3-phosphate (14-methyl-pentadecanoyl, iso-C16)  (cytosol)
   Genes: PNI0153_RS03275

122. isopentadecanoyl-Diacylglycerol kinase, EC 2.7.1.107
   1,2-Diisopentadecanoyl-sn-glycerol + ATP -> ADP + H+ + 1,2-diisopentadecanoyl-sn-glycerol 3-phosphate (13-methyl-tetradecanoyl, iso-C15)  (cytosol)
   Genes: PNI0153_RS03275

123. isotetradecanoyl-Diacylglycerol kinase, EC 2.7.1.107
   1,2-Diisotetradecanoyl-sn-glycerol + ATP -> ADP + H+ + 1,2-diisotetradecanoyl-sn-glycerol 3-phosphate (12-methyl-tridecanoyl, iso-C14)  (cytosol)
   Genes: PNI0153_RS03275

Genes: PNI0153_RS13265, PNI0153_RS08345, 1159094.3.1745.peg, PNI0153_RS12390, PNI0153_RS03275, PNI0153_RS12685, PNI0153_RS11685, PNI0153_RS03870, PNI0153_RS06505, PNI0153_RS06950, PNI0153_RS12650, PNI0153_RS06955, PNI0153_RS03140, PNI0153_RS07790, PNI0153_RS07135

Subsystem: Glycerophospholipid metabolism